One subsystem of AGORA2 Campylobacter coli 37 05, a genome-scale metabolic model of Campylobacter coli 37 05, version 2.01: 9 reactions and 10 genes.

1. Formate Dehydrogenase, EC 1.2.1.2
   Formate + NAD+ -> CO2 + NADH  (cytosol)
   Genes: CCO74_RS00640

2. Formamide hydro-lyase
   Formamide <-> hydrogen cyanide + H2O  (cytosol)
   Genes: CCO74_RS07025 or CCO74_RS07020

3. Glycolaldehyde dehydrogenase, EC 1.2.1.21
   glycolaldehyde + H2O + NAD+ <-> glycolate + 2 H+ + NADH  (cytosol)
   Genes: CCO74_RS06990

4. Glycolate oxidase, EC 1.1.3.15
   glycolate + O2 -> glyoxylate + Hydrogen peroxide  (cytosol)
   Genes: CCO74_RS05385

5. Glyoxylate Oxidase
   glyoxylate + H2O + NAD+ -> 2 H+ + NADH + oxalate(2-)  (cytosol)
   Genes: aldA

6. Glyoxylate:NADP+ oxidoreductase (CoA-oxalylating)
   CoA + glyoxylate + NADP+ <-> NADPH + oxalyl-CoA  (cytosol)
   Genes: fdh3B or WP_002784096.1 or WP_002822576.1

7. (S)-2-Hydroxy-acid:oxygen 2-oxidoreductase
   O2 + (S)-2-Hydroxy acid <-> 2-Oxocarboxylate + Hydrogen peroxide  (cytosol)
   Genes: CCO74_RS05385

8. lacaldehyde reductase (S-propane-1,2-diol forming), EC 1.1.1.77
   H+ + (S)-lactaldehyde + NADH <-> (S)-propane-1,2-diol + NAD+  (cytosol)

9. Phosphoglycolate Phosphatase, EC 3.1.3.18
   2-phosphonatoglycolate(3-) + H2O -> glycolate + phosphate  (cytosol)
   Genes: CCO74_RS08480

Genes: CCO74_RS00640, CCO74_RS07025, CCO74_RS07020, CCO74_RS06990, aldA, fdh3B, WP_002784096.1, WP_002822576.1, CCO74_RS05385, CCO74_RS08480

Subsystem: Glyoxylate and dicarboxylate metabolism